CfelisWinnie (maureencarey/paradigm): Drug metabolism - other enzymes
Organism: an organism or community that the file does not name
3 reactions and 3 genes.
The model file names no subsystems; reactions are grouped by the subsystem or pathway that their identifiers have in BiGG, VMH, KEGG or MetaCyc, so a group may be only a fragment of its pathway.

1. Cytochrome P-450 reductase, cytosol, EC 1.6.2.4
   Oxidized flavoprotein (cytochrome P-450) + H+ + Nicotinamide adenine dinucleotide phosphate - reduced → Reduced flavoprotein (cytochrome P-450) + Nicotinamide adenine dinucleotide phosphate  (cytosol)
   Genes: CF000777.mRNA-p1 [CF000777_._mRNA-p1]
   MetaNetX MNXR97063

2. 6-thioinosine 5'-monophosphate:NAD oxidoreductase, EC 1.1.1.205
   6-Thioinosine-5'-monophosphate + H2O + Nicotinamide adenine dinucleotide → 6-Thioxanthine 5'-monophosphate + H+ + Nicotinamide adenine dinucleotide - reduced  (cytosol)
   Genes: CF000796.mRNA-p1 [CF000796_._mRNA-p1]
   KEGG R08240; MetaNetX MNXR95106

3. 6-thioxanthine 5'-monophosphate:L-glutamine amido-ligase, EC 6.3.5.2
   6-Thioxanthine 5'-monophosphate + ATP + L-Glutamine + H2O → 6-Thioguanosine monophosphate + AMP + L-Glutamate + 2 H+ + Diphosphate  (cytosol)
   Genes: CF003899.mRNA-p1 [CF003899_._mRNA-p1]
   KEGG R08244; MetaNetX MNXR95107